Lactobacillus similis DSM 23365 = JCM 2765 (Tjmoutinho/Lactobacillus): Alanine, aspartate and glutamate metabolism
Organism: Secundilactobacillus similis DSM 23365 = JCM 2765
14 reactions and 34 genes.
The model file names no subsystems; reactions are grouped by the subsystem or pathway that their identifiers have in BiGG, VMH, KEGG or MetaCyc, so a group may be only a fragment of its pathway.

1. Succinate-semialdehyde:NADP+ oxidoreductase, EC 1.2.1.16, 1.2.1.79
   H2O + NADP + 4-Oxobutanoate → NADPH + Succinate + 2 H+  (cytosol)
   Genes: 1423804_._3_._peg_._1621 or 1423804_._3_._peg_._2787 or 1423804_._3_._peg_._624

2. N-Acetyl-L-aspartate amidohydrolase, EC 3.5.1.15
   H2O + N-Acetyl-L-aspartate ⇌ Acetate + L-Aspartate  (cytosol)
   Genes: 1423804_._3_._peg_._1995

3. L-aspartate:L-glutamine amido-ligase (AMP-forming), EC 6.3.5.4
   H2O + ATP + L-Aspartate + L-Glutamine → PPi + AMP + L-Glutamate + 2 H+ + L-Asparagine  (cytosol)
   Genes: 1423804_._3_._peg_._1396

4. L-Glutamate:ammonia ligase (ADP-forming), EC 6.3.1.2
   ATP + NH3 + L-Glutamate → ADP + Phosphate + L-Glutamine + H+  (cytosol)
   Genes: 1423804_._3_._peg_._2629 or 1423804_._3_._peg_._2630 or 1423804_._3_._peg_._2631

5. L-Glutamate:NADP+ oxidoreductase (transaminating), EC 1.4.1.13
   NADP + 2 L-Glutamate ⇌ NADPH + 2-Oxoglutarate + L-Glutamine + H+  (cytosol)
   Genes: (1423804_._3_._peg_._708 or 1423804_._3_._peg_._709) and (1423804_._3_._peg_._710 or 1423804_._3_._peg_._711 or 1423804_._3_._peg_._712 or 1423804_._3_._peg_._713)

6. L-Glutamate:NADP+ oxidoreductase (deaminating), EC 1.4.1.3, 1.4.1.4
   H2O + NADP + L-Glutamate ⇌ NADPH + NH3 + 2-Oxoglutarate + H+  (cytosol)
   Genes: 1423804_._3_._peg_._48

7. L-Aspartate:2-oxoglutarate aminotransferase, EC 2.6.1.1
   2-Oxoglutarate + L-Aspartate ⇌ L-Glutamate + Oxaloacetate  (cytosol)
   Genes: 1423804_._3_._peg_._1447 or 1423804_._3_._peg_._1694 or 1423804_._3_._peg_._1996 or 1423804_._3_._peg_._2171 or 1423804_._3_._peg_._2172 or 1423804_._3_._peg_._2448 or 1423804_._3_._peg_._375 or 1423804_._3_._peg_._4035 or 1423804_._3_._peg_._92

8. L-Asparagine amidohydrolase, EC 3.5.1.1, 3.5.1.38
   H2O + L-Asparagine → NH3 + L-Aspartate  (cytosol)
   Genes: 1423804_._3_._peg_._826

9. L-Aspartate:ammonia ligase (AMP-forming), EC 6.3.1.1, 6.3.5.4
   ATP + NH3 + L-Aspartate → PPi + AMP + 2 H+ + L-Asparagine  (cytosol)
   Genes: 1423804_._3_._peg_._2057 or 1423804_._3_._peg_._2058 or 1423804_._3_._peg_._2059

10. L-Citrulline:L-aspartate ligase (AMP-forming), EC 6.3.4.5
   ATP + L-Aspartate + Citrulline ⇌ PPi + AMP + 2 H+ + L-Argininosuccinate  (cytosol)
   Genes: 1423804_._3_._peg_._3981

11. 2-(Nomega-L-arginino)succinate arginine-lyase (fumarate-forming), EC 4.3.2.1
   L-Argininosuccinate ⇌ L-Arginine + Fumarate  (cytosol)
   Genes: 1423804_._3_._peg_._3982

12. L-Aspartate ammonia-lyase, EC 3.5.1.38, 4.3.1.1
   L-Aspartate ⇌ NH3 + Fumarate  (cytosol)
   Genes: 1423804_._3_._peg_._91

13. Succinate-semialdehyde:NAD+ oxidoreductase, EC 1.2.1.16, 1.2.1.24
   H2O + NAD + 4-Oxobutanoate → NADH + Succinate + 2 H+  (cytosol)
   Genes: 1423804_._3_._peg_._1621 or 1423804_._3_._peg_._2787 or 1423804_._3_._peg_._624

14. Carbon-dioxide:ammonia ligase (ADP-forming,carbamate-phosphorylating), EC 6.3.4.16, 6.3.4.16-
   H2O + 2 ATP + CO2 + NH3 ⇌ 2 ADP + Phosphate + 3 H+ + Carbamoylphosphate  (cytosol)
   Genes: 1423804_._3_._peg_._3293 or 1423804_._3_._peg_._3294 or 1423804_._3_._peg_._3295